anaerobic energy metabolism (invertebrates, cytosol) in an organism or community that the file does not name
Subsystem of filtered-Reactions.tbl (DriesClose/Validation-PaRMMoSaHN), a genome-scale metabolic model of an organism or community that the file does not name. It holds 16 reactions and 7 genes.

- H+ + ADP + Phosphoenolpyruvate -> Pyruvate + ATP in the cytosol. ATP:pyruvate 2-O-phosphotransferase (EC 2.7.1.40), encoded by NOEMGP_21165. KEGG R00200; MetaNetX MNXR103371.
- 2-Oxoglutarate + L-Aspartate <-> L-Glutamate + Oxaloacetate in the cytosol. L-Aspartate:2-oxoglutarate aminotransferase (EC 2.6.1.1), encoded by NOEMGP_12130 or NOEMGP_22015. KEGG R00355; MetaNetX MNXR96079.
- 2-Oxoglutarate + L-Phenylalanine <-> L-Glutamate + Phenylpyruvate in the cytosol. L-Phenylalanine:2-oxoglutarate aminotransferase (EC 2.6.1.1, 2.6.1.57, 2.6.1.27), encoded by NOEMGP_12130 or NOEMGP_18415 or NOEMGP_22015. MetaNetX MNXR102631.
- 2-Oxoglutarate + L-Tyrosine <-> L-Glutamate + p-hydroxyphenylpyruvate in the cytosol. L-Tyrosine:2-oxoglutarate aminotransferase (EC 2.6.1.1), encoded by NOEMGP_12130 or NOEMGP_18415 or NOEMGP_22015. KEGG R00734; MetaNetX MNXR105000.
- 2-Oxoglutarate + L-Cysteine <-> L-Glutamate + Mercaptopyruvate in the cytosol. L-Cysteine:2-oxoglutarate aminotransferase (EC 2.6.1.1), encoded by NOEMGP_12130 or NOEMGP_22015. KEGG R00895, R00896; MetaNetX MNXR96990.
- 2-Oxoglutarate + L-Cysteate <-> L-Glutamate + 3-Sulfopyruvate in the cytosol. L-Cysteate:2-oxoglutarate aminotransferase (EC 2.6.1.1), encoded by NOEMGP_12130 or NOEMGP_22015. KEGG R02433; MetaNetX MNXR95161.
- 2-Oxoglutarate + 3-Sulfinoalanine <-> L-Glutamate + 3-Sulfinopyruvate in the cytosol. 3-Sulfino-L-alanine:2-oxoglutarate aminotransferase (EC 2.6.1.1), encoded by NOEMGP_12130 or NOEMGP_22015. KEGG R02619; MetaNetX MNXR107620.
- 2-Oxoglutarate + (2S,4R)-2-amino-4-hydroxypentanedioate <-> L-Glutamate + (2R)-2-hydroxy-4-oxopentanedioate in the cytosol. L-erythro-4-Hydroxyglutamate:2-oxoglutarate aminotransferase (EC 2.6.1.1), encoded by NOEMGP_10650 or NOEMGP_12130 or NOEMGP_22015.
- L-Alanine <-> D-Alanine in the cytosol. alanine racemase (EC 5.1.1.10, 5.1.1.1), encoded by NOEMGP_00260 or NOEMGP_04475. KEGG R00401; MetaNetX MNXR95693.
- H+ + Phosphoenolpyruvate + GDP -> Pyruvate + GTP in the cytosol. GTP:pyruvate 2-O-phosphotransferase (EC 2.7.1.40), encoded by NOEMGP_21165. KEGG R00430; MetaNetX MNXR100460.
- H+ + Phosphoenolpyruvate + CDP -> Pyruvate + CTP in the cytosol. CTP:pyruvate 2-O-phosphotransferase (EC 2.7.1.40), encoded by NOEMGP_21165. KEGG R00572; MetaNetX MNXR103373.
- H+ + UDP + Phosphoenolpyruvate -> Pyruvate + UTP in the cytosol. UTP:pyruvate 2-O-phosphotransferase (EC 2.7.1.40), encoded by NOEMGP_21165. KEGG R00659; MetaNetX MNXR103372.
- H+ + Phosphoenolpyruvate + IDP -> Pyruvate + ITP in the cytosol. ITP:pyruvate 2-O-phosphotransferase (EC 2.7.1.40), encoded by NOEMGP_21165. KEGG R00724; MetaNetX MNXR103374.
- H+ + Phosphoenolpyruvate + dADP -> Pyruvate + dATP in the cytosol. dATP:pyruvate 2-O-phosphotransferase (EC 2.7.1.40), encoded by NOEMGP_21165. KEGG R01138; MetaNetX MNXR97145.
- H+ + Phosphoenolpyruvate + dGDP -> Pyruvate + dGTP in the cytosol. dGTP:pyruvate 2-O-phosphotransferase (EC 2.7.1.40), encoded by NOEMGP_21165. KEGG R01858; MetaNetX MNXR95613.
- H+ + Phosphoenolpyruvate + NDP -> Pyruvate + NTP in the cytosol. NTP:pyruvate O2-phosphotransferase (EC 2.7.1.40), encoded by NOEMGP_21165. KEGG R02320; MetaNetX MNXR107441.